One subsystem of Path2Models BMID000000140536, a genome-scale metabolic model of Rickettsia prowazekii str. Dachau: 7 reactions and 8 genes.
The model assigns no subsystems; reactions are grouped by the KEGG pathway of their KEGG reaction, so a group may be only a fragment of its pathway. Arrows are two-way because the pipeline did not curate directions.

- CoA + acetoacetyl-CoA(4-) <-> 2 acetyl-CoA(4-) in the intracellular. Acetyl-CoA:acetyl-CoA C-acetyltransferase (EC 2.3.1.16, 2.3.1.9), encoded by MA3_03605.
- H(+) + (S)-methylmalonyl-CoA(5-) + ADP + phosphate <-> ATP + bicarbonate + propionyl-CoA(4-) in the intracellular. Propanoyl-CoA:carbon-dioxide ligase (ADP-forming) (EC 6.4.1.3), encoded by MA3_03005 or MA3_03010.
- CoA + propanoyl phosphate <-> propionyl-CoA(4-) + phosphate in the intracellular. propanoyl-CoA:phosphate propanoyltransferase (EC 2.3.1.8, 2.3.1.n10), encoded by MA3_00530.
- ATP + propionate <-> propanoyl phosphate + ADP in the intracellular. ATP:propanoate phosphotransferase (EC 2.7.2.1, 2.7.2.15), encoded by MA3_00535.
- H2O + acryloyl-CoA(4-) <-> 3-hydroxypropanoyl-CoA(4-) in the intracellular. 3-Hydroxypropionyl-CoA hydro-lyase (EC 4.2.1.116, 4.2.1.17), encoded by MA3_02710.
- ADP + phosphate + succinyl-CoA(5-) <-> CoA + succinate(2-) + ATP in the intracellular. Succinate:CoA ligase (ADP-forming) (EC 6.2.1.4, 6.2.1.5), encoded by MA3_02125 or MA3_02130.
- H(+) + CoA + succinate(2-) + GTP <-> GDP(2-) + phosphate + succinyl-CoA(5-) in the intracellular. Succinate:CoA ligase (GDP-forming) (EC 6.2.1.4), encoded by MA3_02125 or MA3_02130.

Genes: MA3_02125, MA3_02130, MA3_03605, MA3_03005, MA3_03010, MA3_00530, MA3_00535, MA3_02710

Subsystem: Propanoate metabolism